dopamine degradation in Phaeodactylum tricornutum
Subsystem of 16bestgem Phaeodactylum tricornutum, a genome-scale metabolic model of Phaeodactylum tricornutum. It holds 3 reactions and 11 genes.

1. 3,4-Dihydroxyphenylacetaldehyde:NAD+ oxidoreductase (RXN6666-5)
   3,4-dihydroxyphenylacetaldehyde + NAD+ + H2O -> 2 H+ + (3,4-dihydroxyphenyl)acetate + NADH  (cytosol)
   Genes: (PHATR_43900) or (PHATRDRAFT_16540) or (PHATR_10196) or (PHATRDRAFT_45886 and PHATRDRAFT_bd976) or (PHATRDRAFT_20445)

2. S-Adenosyl-L-methionine:catechol O-methyltransferase (RXN6666-6)
   S-adenosyl-L-methionine + (3,4-dihydroxyphenyl)acetate -> H+ + homovanillate + S-adenosyl-L-homocysteine  (cytosol)
   Genes: (PHATRDRAFT_22166 and PHATRDRAFT_52343 and PHATRDRAFT_38445 and PHATRDRAFT_26405) or (PHATRDRAFT_9546)

3. S-Adenosyl-L-methionine:catechol O-methyltransferase (RXN6666-7)
   S-adenosyl-L-methionine + dopamine -> H+ + S-adenosyl-L-homocysteine + 3-methoxytyramine  (cytosol)
   Genes: (PHATRDRAFT_22166 and PHATRDRAFT_52343 and PHATRDRAFT_38445 and PHATRDRAFT_26405) or (PHATRDRAFT_9546)